Pentose phosphate pathway in Lactobacillus crispatus ST1
Subsystem of Lactobacillus crispatus ST1 (Tjmoutinho/Lactobacillus), a genome-scale metabolic model of Lactobacillus crispatus ST1. It holds 14 reactions and 17 genes.
The model file names no subsystems; reactions are grouped by the subsystem or pathway that their identifiers have in BiGG, VMH, KEGG or MetaCyc, so a group may be only a fragment of its pathway.

reaction | equation | compartment | EC | gene rule | PMID
rxn00772_c: ATP:D-ribose 5-phosphotransferase | ATP + D-Ribose ⇌ ADP + H+ + ribose-5-phosphate | cytosol | 2.7.1.15 | 748671_._3_._peg_._575 | -
rxn00770_c: ATP:D-ribose-5-phosphate diphosphotransferase | ATP + ribose-5-phosphate ⇌ AMP + H+ + PRPP | cytosol | 2.7.6.1 | 748671_._3_._peg_._114 or 748671_._3_._peg_._217 | -
rxn00778_c: D-Ribose 1,5-phosphomutase | Ribose 1-phosphate ⇌ ribose-5-phosphate | cytosol | 5.4.2.2, 5.4.2.7 | 748671_._3_._peg_._1860 | -
rxn01123_c: ATP:2-dehydro-3-deoxy-D-gluconate 6-phosphotransferase | ATP + 2-keto-3-deoxygluconate ⇌ ADP + H+ + 2-Keto-3-deoxy-6-phosphogluconate | cytosol | 2.7.1.178, 2.7.1.45 | 748671_._3_._peg_._1873 | -
rxn03884_c: 2-dehydro-3-deoxy-D-gluconate-6-phosphate D-glyceraldehyde-3-phosphate-lyase | 2-Keto-3-deoxy-6-phosphogluconate ⇌ Pyruvate + Glyceraldehyde3-phosphate | cytosol | 4.1.2.-, 4.1.2.14 | 748671_._3_._peg_._1527 and 748671_._3_._peg_._1527 | -
rxn08647_c: ATP:(R)-glycerate 2-phosphotransferase | ATP + Glycerate ⇌ ADP + H+ + 2-Phospho-D-glycerate | cytosol | 2.7.1.-, 2.7.1.165, 2.7.1.31 | 748671_._3_._peg_._1059 or 748671_._3_._peg_._1060 or 748671_._3_._peg_._1063 | -
rxn01987_c: Deoxyribokinase | ADP + H+ + deoxyribose-5-phosphate ⇌ ATP + Thyminose | cytosol | 2.7.1.15 | 748671_._3_._peg_._575 | -
rxn01275_c: ATP:D-Gluconate 6-phosphotransferase | ATP + GLCN ⇌ ADP + H+ + 6-Phospho-D-gluconate | cytosol | 2.7.1.12 | 748671_._3_._peg_._347 or 748671_._3_._peg_._347 | -
rxn01115_c: 6-Phospho-D-gluconate:NADP+ 2-oxidoreductase (decarboxylating) | NADP + 6-Phospho-D-gluconate → NADPH + CO2 + D-Ribulose5-phosphate | cytosol | 1.1.1.351, 1.1.1.44 | 748671_._3_._peg_._1977 | -
rxn01116_c: D-Ribulose-5-phosphate 3-epimerase | D-Ribulose5-phosphate ⇌ D-Xylulose5-phosphate | cytosol | 5.1.3.1 | (748671_._3_._peg_._1300 or 748671_._3_._peg_._1561) or 748671_._3_._peg_._1706 | -
rxn01187_c: D-Xylulose 5-phosphate D-glyceraldehyde-3-phosphate-lyase (adding phosphate; acetyl-phosphate-forming) | Phosphate + D-Xylulose5-phosphate → H2O + Glyceraldehyde3-phosphate + Acetylphosphate | cytosol | 4.1.2.22, 4.1.2.9 | 748671_._3_._peg_._583 | -
rxn00777_c: D-ribose-5-phosphate aldose-ketose-isomerase | D-Ribulose5-phosphate → ribose-5-phosphate | cytosol | 5.3.1.6 | - | -
rxn01975_c: beta-D-Glucose-6-phosphate:NADP+ 1-oxoreductase | NADP + beta-D-Glucose 6-phosphate ⇌ NADPH + H+ + 6-phospho-D-glucono-1-5-lactone | cytosol | 1.1.1.49 | 748671_._3_._peg_._402 | -
rxn01476_c: 6-Phospho-D-glucono-1,5-lactone lactonohydrolase | H2O + 6-phospho-D-glucono-1-5-lactone → H+ + 6-Phospho-D-gluconate | cytosol | 3.1.1.31 | 748671_._3_._peg_._641 | -